De Novo Triacylglycerol Biosynthesis TG(22:0/13:0/i-13:0) (SMP0102471, PW103511)

Organism: Mus musculus
Category: Metabolic

Reactions and transport
1. NADH + Dihydroxyacetone phosphate + Hydrogen Ion => NAD + Glycerol 3-phosphate; catalysed by Glycerol-3-phosphate dehydrogenase [NAD(+)], cytoplasmic (Gpd1)
2. Docosanoyl-CoA + Glycerol 3-phosphate => Coenzyme A + LPA(22:0/0:0); catalysed by Glycerol-3-phosphate acyltransferase 1, mitochondrial (Gpam)
3. Transport: LPA(22:0/0:0) [Mitochondrial Outer Membrane] => LPA(22:0/0:0) [Endoplasmic Reticulum Membrane]
4. Tridecanoyl-CoA + LPA(22:0/0:0) => Coenzyme A + PA(22:0/13:0); catalysed by 1-acyl-sn-glycerol-3-phosphate acyltransferase beta (Agpat2)
5. PA(22:0/13:0) + Water => Phosphate + DG(22:0/13:0/0:0); catalysed by Phosphatidate phosphatase LPIN1 (Lpin1)
6. Isotridecanoyl-CoA + DG(22:0/13:0/0:0) => Coenzyme A + TG(22:0/13:0/i-13:0); catalysed by Diacylglycerol O-acyltransferase 1 (Dgat1)

Linked pathways
Glycolysis via Dihydroxyacetone phosphate

Proteins
Diacylglycerol O-acyltransferase 1 (Dgat1, Q9Z2A7); Glycerol-3-phosphate acyltransferase 1, mitochondrial (Gpam, Q61586); Phosphatidate phosphatase LPIN1 (Lpin1, Q91ZP3); 1-acyl-sn-glycerol-3-phosphate acyltransferase beta (Agpat2, Q8K3K7); Glycerol-3-phosphate dehydrogenase [NAD(+)], cytoplasmic (Gpd1, P13707)

Metabolites
Coenzyme A; DG(22:0/13:0/0:0); Dihydroxyacetone phosphate; Docosanoyl-CoA; Glycerol 3-phosphate; Hydrogen Ion; Isotridecanoyl-CoA; LPA(22:0/0:0); NAD; NADH; PA(22:0/13:0); Phosphate; TG(22:0/13:0/i-13:0); Tridecanoyl-CoA; Water

Summary
A triglyceride (TG, triacylglycerol, TAG, or triacylglyceride) is an ester derived from glycerol and three fatty acids. Triglycerides are the main constituents of body fat in humans and other animals, as well as vegetable fat. They are also present in the blood to enable the bidirectional transference of adipose fat and blood glucose from the liver, and are a major component of human skin oils (Wikipedia). De novo biosynthesis of triglycerides is also known as the phosphatidic acid pathway, and it is mainly associated with the liver and adipose tissue. All membrane-localized enzymes are coloured dark green in the image. First, dihydroxyacetone phosphate (or glycerone phosphate) from glycolysis is used by the cytosolic enzyme glycerol-3-phosphate dehydrogenase [NAD(+)] to synthesize sn-glycerol 3-phosphate. Second, the mitochondrial outer membrane enzyme glycerol-3-phosphate acyltransferase esterifies an acyl-group to the sn-1 position of sn-glycerol 3-phosphate to form 1-acyl-sn-glycerol 3-phosphate (lysophosphatidic acid or LPA). The next three steps are localized to the endoplasmic reticulum membrane. The enzyme 1-acyl-sn-glycerol-3-phosphate acyltransferase converts LPA into phosphatidic acid (1,2-diacyl-sn-glycerol 3-phosphate) by esterifying an acyl-group to the sn-2 position of the glycerol backbone. Next, magnesium-dependent phosphatidate phosphatase catalyzes the conversion of phosphatidic acid into diacylglycerol. Last, the enzyme diacylglycerol O-acyltransferase synthesizes triacylglycerol from diacylglycerol and a fatty acyl-CoA.